Metabolic pathways - Streptomyces rapamycinicus (part 4 of 9)
KEGG pathway src01100
Organism: Streptomyces rapamycinicus (Prokaryotes > Bacteria > Actinomycetota > Streptomyces)
Genes are placed on KEGG's reference pathway by orthology. The organism may not use every step.

Histidine biosynthesis, PRPP => histidine (module M00026, partly present)
(7) 3-(Imidazol-4-yl)-2-oxopropyl phosphate <=> L-Histidinol phosphate. L-Histidinol phosphate + 2-Oxoglutarate <=> 3-(Imidazol-4-yl)-2-oxopropyl phosphate + L-Glutamate (R03243, EC 2.6.1.9). Catalysed by histidinol-phosphate aminotransferase: M271_00335, M271_25440, M271_36120, M271_36970, M271_47035, M271_48185.
(8) L-Histidinol phosphate <=> L-Histidinol. L-Histidinol phosphate + H2O <=> L-Histidinol + Orthophosphate (R03013, EC 3.1.3.15). Catalysed by histidinol-phosphatase: M271_17865, M271_38785.
(9) L-Histidinol <=> L-Histidinal. L-Histidinol + NAD+ <=> L-Histidinal + NADH + H+ (R03012, EC 1.1.1.23). Catalysed by histidinol dehydrogenase: M271_36115.
(10) L-Histidinal <=> L-Histidine. L-Histidinal + H2O + NAD+ <=> L-Histidine + NADH + H+ (R01163, EC 1.1.1.23). Catalysed by histidinol dehydrogenase: M271_36115.

Methionine biosynthesis, aspartate => homoserine => methionine (module M00017, partly present)
(1) L-Aspartate <=> 4-Phospho-L-aspartate. Reaction R00480 (M271_26310), as in step 1 of module M00016.
(2) 4-Phospho-L-aspartate <=> L-Aspartate 4-semialdehyde. Reaction R02291 (M271_26315, M271_32000), as in step 2 of module M00016.
(3) L-Aspartate 4-semialdehyde <=> L-Homoserine. Reaction R01773 (M271_17165), as in step 3 of module M00018. Alternatively: Reaction R01775 (M271_17165), as in step 3 of module M00018.
(4) L-Homoserine <=> O-Succinyl-L-homoserine. Reaction R01777. No gene is listed for this step.
(5) O-Succinyl-L-homoserine <=> L-Cystathionine. O-Succinyl-L-homoserine + L-Cysteine <=> L-Cystathionine + Succinate (R03260, EC 2.5.1.48). Catalysed by cystathionine gamma-synthase: M271_19180.
(6) From the product of step 3: L-Homoserine <=> O-Phospho-L-homoserine. Reaction R01771 (M271_17155), as in step 4 of module M00018.
(7) O-Phospho-L-homoserine <=> L-Cystathionine. Reaction R13363. No gene is listed for this step.
(8) L-Cystathionine <=> L-Homocysteine. L-Cystathionine + H2O <=> L-Homocysteine + Ammonia + Pyruvate (R01286, EC 4.4.1.13). Catalysed by cysteine-S-conjugate beta-lyase: M271_03380, M271_08320.
(9) L-Homocysteine <=> L-Methionine. 5-Methyltetrahydrofolate + L-Homocysteine <=> Tetrahydrofolate + L-Methionine (R00946, EC 2.1.1.13). Catalysed by 5-methyltetrahydrofolate--homocysteine methyltransferase: M271_38475. Alternatively: 5-Methyltetrahydropteroyltri-L-glutamate + L-Homocysteine <=> Tetrahydropteroyltri-L-glutamate + L-Methionine (R04405, EC 2.1.1.14). Catalysed by 5-methyltetrahydropteroyltriglutamate--homocysteine methyltransferase: M271_42500.

Heme biosynthesis, plants and bacteria, glutamate => heme (module M00121, partly present)
(1) L-Glutamate <=> L-Glutamyl-tRNA(Glu). tRNA(Glu) + L-Glutamate + ATP <=> L-Glutamyl-tRNA(Glu) + Diphosphate + AMP (R05578, EC 6.1.1.17). Catalysed by glutamyl-tRNA synthetase: M271_16030.
(2) L-Glutamyl-tRNA(Glu) <=> (S)-4-Amino-5-oxopentanoate. Reaction R04109 (M271_22475), as in step 1 of module M00926.
(3) (S)-4-Amino-5-oxopentanoate <=> 5-Aminolevulinate. Reaction R02272 (M271_22325, M271_34115, M271_40940), as in step 2 of module M00926.
(4) 5-Aminolevulinate <=> Porphobilinogen. Reaction R00036 (M271_22460, M271_24170), as in step 3 of module M00926.
(5) Porphobilinogen <=> Hydroxymethylbilane. Reaction R00084 (M271_13350, M271_22470, M271_24175), as in step 4 of module M00926.
(6) Hydroxymethylbilane <=> Uroporphyrinogen III. Reaction R03165 (M271_30020, M271_22465), as in step 5 of module M00926.
(7) Uroporphyrinogen III <=> Coproporphyrinogen III. Reaction R03197 (M271_14320, M271_39490), as in step 6 of module M00926.
(8) Coproporphyrinogen III <=> Protoporphyrinogen IX. Reaction R03220 or R06895. No gene is listed for this step.
(9) Protoporphyrinogen IX <=> Protoporphyrin. Protoporphyrinogen IX + 3 Oxygen <=> Protoporphyrin + 3 Hydrogen peroxide (R03222, EC 1.3.3.4). Catalysed by protoporphyrinogen/coproporphyrinogen III oxidase: M271_14280.
(10) Protoporphyrin <=> Heme. Protoporphyrin + Fe2+ <=> Heme + 2 H+ (R00310, EC 4.98.1.1). Catalysed by protoporphyrin/coproporphyrin ferrochelatase: M271_14745.

Catechol meta-cleavage, catechol => acetyl-CoA / 4-methylcatechol => propanoyl-CoA (module M00569, partly present)
(1) Catechol <=> 2-Hydroxymuconate semialdehyde. Reaction R00816. No gene is listed for this step.
(2) 2-Hydroxymuconate semialdehyde <=> 2-Hydroxymuconate. 2-Hydroxymuconate semialdehyde + NAD+ + H2O <=> 2-Hydroxymuconate + NADH + H+ (R02762, EC 1.2.1.85). Catalysed by aminomuconate-semialdehyde/2-hydroxymuconate-6-semialdehyde dehydrogenase: M271_42595.
(3) 2-Hydroxymuconate <=> gamma-Oxalocrotonate (R03966, EC 5.3.2.6). Catalysed by 4-oxalocrotonate tautomerase: M271_45045.
(4) gamma-Oxalocrotonate <=> 2-Hydroxy-2,4-pentadienoate. gamma-Oxalocrotonate <=> 2-Hydroxy-2,4-pentadienoate + CO2 (R02602, EC 4.1.1.77). Catalysed by 2-oxo-3-hexenedioate decarboxylase: M271_50380.
(5) 2-Hydroxy-2,4-pentadienoate <=> 4-Hydroxy-2-oxopentanoate. Reaction R02601 (M271_00320, M271_09220, M271_50385), as in step 7 of module M00545.
(6) 4-Hydroxy-2-oxopentanoate <=> Pyruvate + Acetaldehyde. Reaction R00750 (M271_00330, M271_09210, M271_50390), as in step 8 of module M00545.
(7) Acetaldehyde <=> Acetyl-CoA. Reaction R00228 (M271_00325, M271_09215), as in step 9 of module M00545.
(8) New starting compound: 4-Methylcatechol <=> 2-Hydroxy-5-methyl-cis,cis-muconic semialdehyde. Reaction R05295. No gene is listed for this step.
(9) 2-Hydroxy-5-methyl-cis,cis-muconic semialdehyde <=> 2-Hydroxy-5-methyl-cis,cis-muconate. 2-Hydroxy-5-methyl-cis,cis-muconic semialdehyde + NAD+ + H2O <=> 2-Hydroxy-5-methyl-cis,cis-muconate + NADH + H+ (R05353, EC 1.2.1.85). Catalysed by aminomuconate-semialdehyde/2-hydroxymuconate-6-semialdehyde dehydrogenase: M271_42595.
(10) 2-Hydroxy-5-methyl-cis,cis-muconate <=> 2-Oxo-5-methyl-cis-muconate (R05389, EC 5.3.2.6). Catalysed by 4-oxalocrotonate tautomerase: M271_45045.
(11) 2-Oxo-5-methyl-cis-muconate <=> 2-Hydroxy-cis-hex-2,4-dienoate. 2-Oxo-5-methyl-cis-muconate <=> 2-Hydroxy-cis-hex-2,4-dienoate + CO2 (R05374, EC 4.1.1.77). Catalysed by 2-oxo-3-hexenedioate decarboxylase: M271_50380.
(12) 2-Hydroxy-cis-hex-2,4-dienoate <=> 4-Hydroxy-2-oxohexanoic acid. Reaction R05864. No gene is listed for this step.
(13) 4-Hydroxy-2-oxohexanoic acid <=> Pyruvate + Propanal. Reaction R05298. No gene is listed for this step.
(14) Propanal <=> Propanoyl-CoA. Reaction R09097. No gene is listed for this step.

Cobalamin biosynthesis, aerobic, uroporphyrinogen III => precorrin 2 => cobyrinate a,c-diamide (module M00925, partly present)
(1) Uroporphyrinogen III <=> Precorrin 2. Reaction R03194 (M271_10610, M271_22465), as in step 6 of module M00846.
(2) Precorrin 2 <=> Precorrin 3A. S-Adenosyl-L-methionine + Precorrin 2 <=> S-Adenosyl-L-homocysteine + Precorrin 3A + H+ (R03948, EC 2.1.1.130). Catalysed by precorrin-2 C20-methyltransferase / precorrin-3B C17-methyltransferase: M271_06570.
(3) Precorrin 3A <=> Precorrin 3B. Reaction R05217. No gene is listed for this step.
(4) Precorrin 3B <=> Precorrin 4. S-Adenosyl-L-methionine + Precorrin 3B <=> S-Adenosyl-L-homocysteine + Precorrin 4 (R05180, EC 2.1.1.131). Catalysed by precorrin-2 C20-methyltransferase / precorrin-3B C17-methyltransferase: M271_06570.
(5) Precorrin 4 <=> Precorrin 5. S-Adenosyl-L-methionine + Precorrin 4 <=> S-Adenosyl-L-homocysteine + Precorrin 5 (R05181, EC 2.1.1.133). Catalysed by precorrin-4/cobalt-precorrin-4 C11-methyltransferase: M271_06585.
(6) Precorrin 5 <=> Precorrin 6X. Reaction R05219. No gene is listed for this step.
(7) Precorrin 6X <=> Precorrin 6Y. Precorrin 6Y + NADP+ <=> Precorrin 6X + NADPH + H+ (R05150, EC 1.3.1.54). Catalysed by precorrin-6A/cobalt-precorrin-6A reductase: M271_06575.
(8) Precorrin 6Y <=> Precorrin 8X. 2 S-Adenosyl-L-methionine + Precorrin 6Y <=> 2 S-Adenosyl-L-homocysteine + Precorrin 8X + CO2 (R05149, EC 2.1.1.132). Catalysed by precorrin-6B C5,15-methyltransferase / cobalt-precorrin-6B C5,C15-methyltransferase: M271_10615.
(9) Precorrin 8X <=> Hydrogenobyrinate (R05177, EC 5.4.99.61). Catalysed by precorrin-8X/cobalt-precorrin-8 methylmutase: cobH.
(10) Hydrogenobyrinate <=> Hydrogenobyrinate a,c diamide. Hydrogenobyrinate + 2 L-Glutamine + 2 ATP + 2 H2O <=> Hydrogenobyrinate a,c diamide + 2 Orthophosphate + 2 L-Glutamate + 2 ADP (R05224, EC 6.3.5.9). Catalysed by cobyrinic acid a,c-diamide synthase: M271_36985.
(11) Hydrogenobyrinate a,c diamide <=> Cob(II)yrinate a,c diamide. Hydrogenobyrinate a,c diamide + Cobalt ion + ATP + H2O <=> Cob(II)yrinate a,c diamide + Orthophosphate + ADP + H+ (R05227, EC 6.6.1.2). Catalysed by cobaltochelatase CobN: cobN (M271_06560).

Leucine degradation, leucine => acetoacetate + acetyl-CoA (module M00036, partly present)
(1) L-Leucine <=> 4-Methyl-2-oxopentanoate. L-Leucine + 2-Oxoglutarate <=> 4-Methyl-2-oxopentanoate + L-Glutamate (R01090, EC 2.6.1.42). Catalysed by branched-chain amino acid aminotransferase: M271_10540, M271_16105.
(2) 4-Methyl-2-oxopentanoate + Enzyme N6-(lipoyl)lysine => [Dihydrolipoyllysine-residue (2-methylpropanoyl)transferase] S-(3-methylbutanoyl)dihydrolipoyllysine. 4-Methyl-2-oxopentanoate + Thiamin diphosphate <=> 3-Methyl-1-hydroxybutyl-ThPP + CO2 (R07601, EC 1.2.4.4). Catalysed by 2-oxoisovalerate dehydrogenase E1 component subunit alpha: M271_24825, M271_24890, M271_48590; 2-oxoisovalerate dehydrogenase E1 component subunit beta: M271_24820, M271_24885, M271_48595. Then: 3-Methyl-1-hydroxybutyl-ThPP + Enzyme N6-(lipoyl)lysine <=> [Dihydrolipoyllysine-residue (2-methylpropanoyl)transferase] S-(3-methylbutanoyl)dihydrolipoyllysine + Thiamin diphosphate (R07602, EC 1.2.4.4). Catalysed by 2-oxoisovalerate dehydrogenase E1 component subunit alpha: M271_24825, M271_24890, M271_48590; 2-oxoisovalerate dehydrogenase E1 component subunit beta: M271_24820, M271_24885, M271_48595.
(3) [Dihydrolipoyllysine-residue (2-methylpropanoyl)transferase] S-(3-methylbutanoyl)dihydrolipoyllysine <=> 3-Methylbutanoyl-CoA + Enzyme N6-(dihydrolipoyl)lysine. 3-Methylbutanoyl-CoA + Enzyme N6-(dihydrolipoyl)lysine <=> CoA + [Dihydrolipoyllysine-residue (2-methylpropanoyl)transferase] S-(3-methylbutanoyl)dihydrolipoyllysine (R04097, EC 2.3.1.168). Catalysed by 2-oxoisovalerate dehydrogenase E2 component (dihydrolipoyl transacylase): M271_24880, M271_48600.
(4) Enzyme N6-(dihydrolipoyl)lysine <=> Enzyme N6-(lipoyl)lysine. Reaction R07618 (M271_05010, M271_35495), as in step 6 of module M00009.
(5) From the product of step 3: 3-Methylbutanoyl-CoA <=> 3-Methylcrotonyl-CoA. 3-Methylbutanoyl-CoA + FAD <=> 3-Methylcrotonyl-CoA + FADH2 (R04095, EC 1.3.8.7). Catalysed by acyl-CoA dehydrogenase: M271_00470, M271_00545, M271_08565, M271_08620, M271_12390, M271_38095, M271_44200, M271_48400, M271_49665.
(6) 3-Methylcrotonyl-CoA <=> 3-Methylglutaconyl-CoA. ATP + 3-Methylcrotonyl-CoA + HCO3- <=> ADP + Orthophosphate + 3-Methylglutaconyl-CoA (R04138, EC 6.4.1.4). Catalysed by 3-methylcrotonyl-CoA carboxylase alpha subunit: M271_31150; 3-methylcrotonyl-CoA carboxylase beta subunit: M271_31155.
(7) 3-Methylglutaconyl-CoA <=> (S)-3-Hydroxy-3-methylglutaryl-CoA. Reaction R02085. No gene is listed for this step.
(8) (S)-3-Hydroxy-3-methylglutaryl-CoA <=> Acetoacetate. (S)-3-Hydroxy-3-methylglutaryl-CoA <=> Acetyl-CoA + Acetoacetate (R01360, EC 4.1.3.4). Catalysed by hydroxymethylglutaryl-CoA lyase: M271_31145, M271_48740.

Phenylacetate degradation, phenylaxetate => acetyl-CoA/succinyl-CoA (module M00878, partly present)
(1) Phenylacetic acid <=> Phenylacetyl-CoA. ATP + Phenylacetic acid + CoA <=> AMP + Diphosphate + Phenylacetyl-CoA (R02539, EC 6.2.1.30). Catalysed by phenylacetate-CoA ligase: M271_07380.
(2) Phenylacetyl-CoA <=> 2-(1,2-Epoxy-1,2-dihydrophenyl)acetyl-CoA. Phenylacetyl-CoA + Oxygen + NADPH + H+ <=> 2-(1,2-Epoxy-1,2-dihydrophenyl)acetyl-CoA + H2O + NADP+ (R09838, EC 1.14.13.149). Catalysed by ring-1,2-phenylacetyl-CoA epoxidase subunit PaaA: paaA (M271_24930); ring-1,2-phenylacetyl-CoA epoxidase subunit PaaB: paaB (M271_24935); ring-1,2-phenylacetyl-CoA epoxidase subunit PaaC: M271_24940.
(3) 2-(1,2-Epoxy-1,2-dihydrophenyl)acetyl-CoA <=> 2-Oxepin-2(3H)-ylideneacetyl-CoA (R09837, EC 5.3.3.18). Catalysed by 2-(1,2-epoxy-1,2-dihydrophenyl)acetyl-CoA isomerase: M271_08550, M271_12335, M271_18200, M271_20915, M271_44205.
(4) 2-Oxepin-2(3H)-ylideneacetyl-CoA <=> 3-Oxo-5,6-dehydrosuberyl-CoA semialdehyde. Reaction R09836. No gene is listed for this step.
(5) 3-Oxo-5,6-dehydrosuberyl-CoA semialdehyde <=> 3-Oxo-5,6-dehydrosuberyl-CoA. Reaction R09820. No gene is listed for this step.
(6) 3-Oxo-5,6-dehydrosuberyl-CoA <=> 5-Carboxy-2-pentenoyl-CoA. 3-Oxo-5,6-dehydrosuberyl-CoA + CoA <=> 5-Carboxy-2-pentenoyl-CoA + Acetyl-CoA (R09839, EC 2.3.1.223). Catalysed by 2-(1,2-epoxy-1,2-dihydrophenyl)acetyl-CoA isomerase: M271_08550, M271_12335, M271_18200, M271_20915, M271_44205.
(7) 5-Carboxy-2-pentenoyl-CoA <=> (3S)-3-Hydroxyadipyl-CoA. 5-Carboxy-2-pentenoyl-CoA + H2O <=> (3S)-3-Hydroxyadipyl-CoA (R06942, EC 4.2.1.17). Catalysed by enoyl-CoA hydratase: M271_16510; 3-hydroxyacyl-CoA dehydrogenase / enoyl-CoA hydratase / 3-hydroxybutyryl-CoA epimerase: M271_11395.
(8) (3S)-3-Hydroxyadipyl-CoA <=> 3-Oxoadipyl-CoA. (3S)-3-Hydroxyadipyl-CoA + NAD+ <=> 3-Oxoadipyl-CoA + NADH + H+ (R06941, EC 1.1.1.157, 1.1.1.35). Catalysed by 3-hydroxybutyryl-CoA dehydrogenase: M271_06520, M271_10850, M271_13070, M271_13235, M271_17020, M271_24905, M271_48340; 3-hydroxyacyl-CoA dehydrogenase / enoyl-CoA hydratase / 3-hydroxybutyryl-CoA epimerase: M271_11395.
(9) 3-Oxoadipyl-CoA <=> Succinyl-CoA. Succinyl-CoA + Acetyl-CoA <=> CoA + 3-Oxoadipyl-CoA (R00829, EC 2.3.1.16). Catalysed by acetyl-CoA acyltransferase: M271_06305, M271_08545, M271_34000, M271_44235, M271_00520, M271_00795, M271_14340, M271_49460, M271_50570.

PreQ1 biosynthesis, GTP => 7-Aminomethyl-7-deazaguanine (module M00988, partly present)
(1) GTP <=> Formamidopyrimidine nucleoside triphosphate. Reaction R00428 (M271_02510, M271_27120, M271_40565), as in step 1 of module M00126.
(2) Formamidopyrimidine nucleoside triphosphate <=> 2,5-Diaminopyrimidine nucleoside triphosphate. Reaction R05046 (M271_02510, M271_27120, M271_40565), as in step 2 of module M00126.
(3) 2,5-Diaminopyrimidine nucleoside triphosphate <=> 2,5-Diamino-6-(5'-triphosphoryl-3',4'-trihydroxy-2'-oxopentyl)-amino-4-oxopyrimidine. Reaction R05048 (M271_02510, M271_27120, M271_40565), as in step 3 of module M00126.
(4) 2,5-Diamino-6-(5'-triphosphoryl-3',4'-trihydroxy-2'-oxopentyl)-amino-4-oxopyrimidine <=> 7,8-Dihydroneopterin 3'-triphosphate. Reaction R04639 (M271_02510, M271_27120, M271_40565), as in step 4 of module M00126.
(5) 7,8-Dihydroneopterin 3'-triphosphate <=> 6-Carboxy-5,6,7,8-tetrahydropterin. 7,8-Dihydroneopterin 3'-triphosphate + H2O <=> 6-Carboxy-5,6,7,8-tetrahydropterin + Acetaldehyde + Triphosphate (R09959, EC 4.1.2.50). Catalysed by 6-pyruvoyltetrahydropterin/6-carboxytetrahydropterin synthase: M271_40560.
(6) 6-Carboxy-5,6,7,8-tetrahydropterin <=> 7-Carboxy-7-carbaguanine. 6-Carboxy-5,6,7,8-tetrahydropterin <=> 7-Carboxy-7-carbaguanine + Ammonia (R10002, EC 4.3.99.3). Catalysed by 7-carboxy-7-deazaguanine synthase: M271_40555.
(7) 7-Carboxy-7-carbaguanine <=> 7-Cyano-7-carbaguanine. 2 ATP + Ammonia + 7-Carboxy-7-carbaguanine <=> 2 AMP + 2 Diphosphate + 7-Cyano-7-carbaguanine (R09978, EC 6.3.4.20). Catalysed by 7-cyano-7-deazaguanine synthase: M271_40575.
(8) 7-Cyano-7-carbaguanine <=> 7-Aminomethyl-7-carbaguanine. Reaction R07605. No gene is listed for this step.

Shikimate pathway, phosphoenolpyruvate + erythrose-4P => chorismate (module M00022, partly present)
(1) Phosphoenolpyruvate + D-Erythrose 4-phosphate <=> 2-Dehydro-3-deoxy-D-arabino-heptonate 7-phosphate. Phosphoenolpyruvate + D-Erythrose 4-phosphate + H2O <=> 2-Dehydro-3-deoxy-D-arabino-heptonate 7-phosphate + Orthophosphate (R01826, EC 2.5.1.54). Catalysed by 3-deoxy-7-phosphoheptulonate synthase: M271_35760, M271_38040, M271_50040.
(2) 2-Dehydro-3-deoxy-D-arabino-heptonate 7-phosphate <=> 3-Dehydroquinate. 2-Dehydro-3-deoxy-D-arabino-heptonate 7-phosphate <=> 3-Dehydroquinate + Orthophosphate (R03083, EC 4.2.3.4). Catalysed by 3-dehydroquinate synthase: M271_10255.
(3) 3-Dehydroquinate <=> 3-Dehydroshikimate. 3-Dehydroquinate <=> 3-Dehydroshikimate + H2O (R03084, EC 4.2.1.10). Catalysed by 3-dehydroquinate dehydratase II: M271_06155, M271_50405.
(4) 3-Dehydroshikimate <=> Shikimate. Reaction R02413. No gene is listed for this step.
(5) Shikimate <=> Shikimate 3-phosphate. ATP + Shikimate <=> ADP + Shikimate 3-phosphate (R02412, EC 2.7.1.71). Catalysed by shikimate kinase: M271_10260.
(6) Shikimate 3-phosphate <=> 5-O-(1-Carboxyvinyl)-3-phosphoshikimate. Phosphoenolpyruvate + Shikimate 3-phosphate <=> Orthophosphate + 5-O-(1-Carboxyvinyl)-3-phosphoshikimate (R03460, EC 2.5.1.19). Catalysed by 3-phosphoshikimate 1-carboxyvinyltransferase: M271_17845, M271_48050.
(7) 5-O-(1-Carboxyvinyl)-3-phosphoshikimate <=> Chorismate. 5-O-(1-Carboxyvinyl)-3-phosphoshikimate <=> Chorismate + Orthophosphate (R01714, EC 4.2.3.5). Catalysed by chorismate synthase: M271_10265.

Tryptophan biosynthesis, chorismate => tryptophan (module M00023, partly present)
(1) Chorismate <=> Anthranilate. Chorismate + Ammonia <=> Anthranilate + Pyruvate + H2O (R00985, EC 4.1.3.27). Catalysed by anthranilate synthase component I: M271_36205. Alternatively: Chorismate + L-Glutamine <=> Anthranilate + Pyruvate + L-Glutamate (R00986, EC 4.1.3.27). Catalysed by anthranilate synthase component I: M271_36205.
(2) Anthranilate <=> N-(5-Phospho-D-ribosyl)anthranilate. N-(5-Phospho-D-ribosyl)anthranilate + Diphosphate <=> Anthranilate + 5-Phospho-alpha-D-ribose 1-diphosphate (R01073, EC 2.4.2.18). Catalysed by anthranilate phosphoribosyltransferase: M271_35630.
(3) N-(5-Phospho-D-ribosyl)anthranilate <=> 1-(2-Carboxyphenylamino)-1-deoxy-D-ribulose 5-phosphate (R03509, EC 5.3.1.24). Catalysed by phosphoribosyl isomerase A: M271_36140.
(4) 1-(2-Carboxyphenylamino)-1-deoxy-D-ribulose 5-phosphate <=> Indoleglycerol phosphate. 1-(2-Carboxyphenylamino)-1-deoxy-D-ribulose 5-phosphate <=> Indoleglycerol phosphate + CO2 + H2O (R03508, EC 4.1.1.48). Catalysed by indole-3-glycerol phosphate synthase: M271_36225.
(5) Indoleglycerol phosphate <=> L-Tryptophan. L-Serine + Indoleglycerol phosphate <=> L-Tryptophan + D-Glyceraldehyde 3-phosphate + H2O (R02722, EC 4.2.1.20). Catalysed by tryptophan synthase alpha chain: M271_36235; tryptophan synthase beta chain: M271_36230.

De novo pyrimidine biosynthesis, glutamine (+ PRPP) => UMP (module M00051, partly present)
(1) L-Glutamine <=> Carbamoyl phosphate. Reaction R00575 (M271_10200, M271_10205), as in step 2 of module M00978.
(2) Carbamoyl phosphate <=> N-Carbamoyl-L-aspartate. Carbamoyl phosphate + L-Aspartate <=> Orthophosphate + N-Carbamoyl-L-aspartate (R01397, EC 2.1.3.2). Catalysed by aspartate carbamoyltransferase catalytic subunit: M271_10220.
(3) N-Carbamoyl-L-aspartate <=> (S)-Dihydroorotate. (S)-Dihydroorotate + H2O <=> N-Carbamoyl-L-aspartate (R01993, EC 3.5.2.3). Catalysed by dihydroorotase: pyrC (M271_10215).
(4) (S)-Dihydroorotate <=> Orotate. (S)-Dihydroorotate + Quinone <=> Orotate + Hydroquinone (R01868, EC 1.3.5.2). Catalysed by dihydroorotate dehydrogenase: M271_10195.
(5) Orotate + 5-Phospho-alpha-D-ribose 1-diphosphate <=> Orotidine 5'-phosphate. Orotidine 5'-phosphate + Diphosphate <=> Orotate + 5-Phospho-alpha-D-ribose 1-diphosphate (R01870, EC 2.4.2.10). Catalysed by orotate phosphoribosyltransferase: M271_23845.
(6) Orotidine 5'-phosphate <=> UMP. Orotidine 5'-phosphate <=> UMP + CO2 (R00965, EC 4.1.1.23). Catalysed by orotidine-5'-phosphate decarboxylase: M271_10190.

Ubiquinone biosynthesis, prokaryotes, chorismate (+ polyprenyl-PP) => ubiquinol (module M00117, partly present)
(1) Chorismate <=> 4-Hydroxybenzoate. 4-Hydroxybenzoate + Pyruvate <=> Chorismate (R01302, EC 4.1.3.40). Catalysed by chorismate lyase / 3-hydroxybenzoate synthase: M271_50105.
(2) 4-Hydroxybenzoate + all-trans-Polyprenyl diphosphate <=> 4-Hydroxy-3-polyprenylbenzoate. all-trans-Polyprenyl diphosphate + 4-Hydroxybenzoate <=> 4-Hydroxy-3-polyprenylbenzoate + Diphosphate (R05000, EC 2.5.1.39). Catalysed by 4-hydroxybenzoate polyprenyltransferase: ubiA (M271_22280).
(3) 4-Hydroxy-3-polyprenylbenzoate <=> 2-Polyprenylphenol. 2-Polyprenylphenol + CO2 <=> 4-Hydroxy-3-polyprenylbenzoate (R04985, EC 4.1.1.98). Catalysed by 4-hydroxy-3-polyprenylbenzoate decarboxylase: M271_22285; flavin prenyltransferase: M271_22275, M271_47640.
(4) 2-Polyprenylphenol <=> 2-Polyprenyl-6-hydroxyphenol. Reaction R08768. No gene is listed for this step.
(5) 2-Polyprenyl-6-hydroxyphenol <=> 2-Polyprenyl-6-methoxyphenol. 2-Polyprenyl-6-hydroxyphenol + S-Adenosyl-L-methionine <=> 2-Polyprenyl-6-methoxyphenol + S-Adenosyl-L-homocysteine (R08769, EC 2.1.1.222). Catalysed by 2-polyprenyl-6-hydroxyphenyl methylase / 3-demethylubiquinone-9 3-methyltransferase: M271_07350.
(6) 2-Polyprenyl-6-methoxyphenol <=> 2-Methoxy-6-all-trans-polyprenyl-1,4-benzoquinol. Reaction R12658. No gene is listed for this step.
(7) 2-Methoxy-6-all-trans-polyprenyl-1,4-benzoquinol <=> 5-Methoxy-2-methyl-3-(all-trans-polyprenyl)benzene-1,4-diol. S-Adenosyl-L-methionine + 2-Methoxy-6-all-trans-polyprenyl-1,4-benzoquinol <=> S-Adenosyl-L-homocysteine + 5-Methoxy-2-methyl-3-(all-trans-polyprenyl)benzene-1,4-diol (R09737, EC 2.1.1.201). Catalysed by demethylmenaquinone methyltransferase / 2-methoxy-6-polyprenyl-1,4-benzoquinol methylase: M271_22145.
(8) 5-Methoxy-2-methyl-3-(all-trans-polyprenyl)benzene-1,4-diol <=> 3-Demethylubiquinol. Reaction R12067. No gene is listed for this step.
(9) 3-Demethylubiquinol <=> Ubiquinol. S-Adenosyl-L-methionine + 3-Demethylubiquinol <=> S-Adenosyl-L-homocysteine + Ubiquinol (R12657, EC 2.1.1.64). Catalysed by 2-polyprenyl-6-hydroxyphenyl methylase / 3-demethylubiquinone-9 3-methyltransferase: M271_07350.

F420 biosynthesis, archaea (module M00378, partly present)
(1) 5-Amino-6-(1-D-ribitylamino)uracil <=> 5-Amino-5-(4-hydroxybenzyl)-6-(D-ribitylimino)-5,6-dihydrouracil. 5-Amino-6-(1-D-ribitylamino)uracil + L-Tyrosine + S-Adenosyl-L-methionine <=> 5-Amino-5-(4-hydroxybenzyl)-6-(D-ribitylimino)-5,6-dihydrouracil + Iminoglycine + L-Methionine + 5'-Deoxyadenosine (R12161, EC 2.5.1.147). Catalysed by FO synthase: fbiC (M271_20760), fbiC (M271_38995).
(2) 5-Amino-5-(4-hydroxybenzyl)-6-(D-ribitylimino)-5,6-dihydrouracil <=> 7,8-Didemethyl-8-hydroxy-5-deazariboflavin. 5-Amino-5-(4-hydroxybenzyl)-6-(D-ribitylimino)-5,6-dihydrouracil + S-Adenosyl-L-methionine <=> 7,8-Didemethyl-8-hydroxy-5-deazariboflavin + Ammonia + L-Methionine + 5'-Deoxyadenosine (R12162, EC 4.3.1.32). Catalysed by FO synthase: fbiC.
(3) New starting compound: (2S)-2-Phospholactate <=> (2S)-Lactyl-2-diphospho-5'-guanosine. (2S)-2-Phospholactate + GTP <=> (2S)-Lactyl-2-diphospho-5'-guanosine + Diphosphate (R09397, EC 2.7.7.68). Catalysed by 2-phospho-L-lactate/phosphoenolpyruvate guanylyltransferase: M271_15965, M271_39000.
(4) (2S)-Lactyl-2-diphospho-5'-guanosine + 7,8-Didemethyl-8-hydroxy-5-deazariboflavin <=> Coenzyme F420-0. 7,8-Didemethyl-8-hydroxy-5-deazariboflavin + (2S)-Lactyl-2-diphospho-5'-guanosine <=> Coenzyme F420-0 + GMP (R09398, EC 2.7.8.28). Catalysed by LPPG:FO 2-phospho-L-lactate transferase: M271_29480.
(5) Coenzyme F420-0 <=> Coenzyme F420-1. Coenzyme F420-0 + GTP + L-Glutamate <=> Coenzyme F420-1 + GDP + Orthophosphate (R09399, EC 6.3.2.31). Catalysed by dehydro coenzyme F420 reductase / coenzyme F420-0:L-glutamate ligase / coenzyme F420-1:gamma-L-glutamate ligase: M271_29475.
(6) Coenzyme F420-1 <=> Coenzyme F420. Coenzyme F420-1 + GTP + L-Glutamate <=> Coenzyme F420 + GDP + Orthophosphate (R09400, EC 6.3.2.34). Catalysed by dehydro coenzyme F420 reductase / coenzyme F420-0:L-glutamate ligase / coenzyme F420-1:gamma-L-glutamate ligase: M271_29475.

Pimeloyl-ACP biosynthesis, BioC-BioH pathway, malonyl-ACP => pimeloyl-ACP (module M00572, partly present)
(1) Malonyl-[acyl-carrier protein] <=> Malonyl-[acp] methyl ester. Reaction R09543. No gene is listed for this step.
(2) Malonyl-[acp] methyl ester <=> 3-Ketoglutaryl-[acp] methyl ester. Malonyl-[acp] methyl ester + Malonyl-[acyl-carrier protein] <=> 3-Ketoglutaryl-[acp] methyl ester + CO2 + Acyl-carrier protein (R10115, EC 2.3.1.179). Catalysed by 3-oxoacyl-[acyl-carrier-protein] synthase II: M271_02945, M271_04700, M271_05590, M271_09735, M271_27615, M271_27625, M271_27640, M271_30615, M271_30620, M271_30625, M271_30635, M271_30640, M271_33365, M271_40505, M271_43895, M271_43905, M271_43935, M271_49090.
(3) 3-Ketoglutaryl-[acp] methyl ester <=> 3-Hydroxyglutaryl-[acp] methyl ester. 3-Ketoglutaryl-[acp] methyl ester + NADPH + H+ <=> 3-Hydroxyglutaryl-[acp] methyl ester + NADP+ (R10116, EC 1.1.1.100). Catalysed by 3-oxoacyl-[acyl-carrier protein] reductase: M271_00790, M271_01595, M271_04300, M271_06315, M271_12375, M271_20020, M271_27650, M271_30690, M271_30855, M271_31375, M271_36085, M271_37090, M271_37230, M271_39895, M271_40530, M271_42090, M271_43955, M271_44225, M271_44505, M271_45035, M271_46205, M271_48570, M271_49060.
(4) 3-Hydroxyglutaryl-[acp] methyl ester <=> Enoylglutaryl-[acp] methyl ester. 3-Hydroxyglutaryl-[acp] methyl ester <=> Enoylglutaryl-[acp] methyl ester + H2O (R10117, EC 4.2.1.59). Catalysed by 3-hydroxyacyl-[acyl-carrier-protein] dehydratase: M271_27730, M271_27735, M271_30680, M271_30685, M271_43945, M271_43950.
(5) Enoylglutaryl-[acp] methyl ester <=> Glutaryl-[acp] methyl ester. Reaction R10118. No gene is listed for this step.
(6) Glutaryl-[acp] methyl ester <=> 3-Ketopimeloyl-[acp] methyl ester. Glutaryl-[acp] methyl ester + Malonyl-[acyl-carrier protein] <=> 3-Ketopimeloyl-[acp] methyl ester + CO2 + Acyl-carrier protein (R10119, EC 2.3.1.179). Catalysed by 3-oxoacyl-[acyl-carrier-protein] synthase II: M271_02945, M271_04700, M271_05590, M271_09735, M271_27615, M271_27625, M271_27640, M271_30615, M271_30620, M271_30625, M271_30635, M271_30640, M271_33365, M271_40505, M271_43895, M271_43905, M271_43935, M271_49090.
(7) 3-Ketopimeloyl-[acp] methyl ester <=> 3-Hydroxypimeloyl-[acp] methyl ester. 3-Ketopimeloyl-[acp] methyl ester + NADPH + H+ <=> 3-Hydroxypimeloyl-[acp] methyl ester + NADP+ (R10120, EC 1.1.1.100). Catalysed by 3-oxoacyl-[acyl-carrier protein] reductase: M271_00790, M271_01595, M271_04300, M271_06315, M271_12375, M271_20020, M271_27650, M271_30690, M271_30855, M271_31375, M271_36085, M271_37090, M271_37230, M271_39895, M271_40530, M271_42090, M271_43955, M271_44225, M271_44505, M271_45035, M271_46205, M271_48570, M271_49060.
(8) 3-Hydroxypimeloyl-[acp] methyl ester <=> Enoylpimeloyl-[acp] methyl ester. 3-Hydroxypimeloyl-[acp] methyl ester <=> Enoylpimeloyl-[acp] methyl ester + H2O (R10121, EC 4.2.1.59). Catalysed by 3-hydroxyacyl-[acyl-carrier-protein] dehydratase: M271_27730, M271_27735, M271_30680, M271_30685, M271_43945, M271_43950.
(9) Enoylpimeloyl-[acp] methyl ester <=> Pimeloyl-[acyl-carrier protein] methyl ester. Reaction R10122. No gene is listed for this step.
(10) Pimeloyl-[acyl-carrier protein] methyl ester <=> Pimeloyl-[acyl-carrier protein]. Reaction R09725. No gene is listed for this step.

Thiamine biosynthesis, prokaryotes, AIR (+ DXP/glycine) => TMP/TPP (module M00895, partly present)
(1) Sulfur-carrier protein <=> Adenylyl-[sulfur-carrier protein]. Reaction R07459. No gene is listed for this step.
(2) Adenylyl-[sulfur-carrier protein] <=> Thiocarboxy-[sulfur-carrier protein]. Reaction R07461. No gene is listed for this step.
(3) New starting compound: Glycine <=> Iminoglycine. Glycine + Oxygen <=> Iminoglycine + Hydrogen peroxide (R07463, EC 1.4.3.19). Catalysed by glycine oxidase: M271_35820, M271_40030.
(4) 1-Deoxy-D-xylulose 5-phosphate + Iminoglycine + Thiocarboxy-[sulfur-carrier protein] <=> 2-[(2R,5Z)-2-Carboxy-4-methylthiazol-5(2H)-ylidene]ethyl phosphate. 1-Deoxy-D-xylulose 5-phosphate + Iminoglycine + Thiocarboxy-[sulfur-carrier protein] <=> 2-[(2R,5Z)-2-Carboxy-4-methylthiazol-5(2H)-ylidene]ethyl phosphate + Sulfur-carrier protein + 2 H2O (R10247, EC 2.8.1.10). Catalysed by thiazole synthase: thiG (M271_35810).
(5) 2-[(2R,5Z)-2-Carboxy-4-methylthiazol-5(2H)-ylidene]ethyl phosphate <=> 2-(2-Carboxy-4-methylthiazol-5-yl)ethyl phosphate. Reaction R09977. No gene is listed for this step.
(6) New starting compound: Aminoimidazole ribotide <=> 4-Amino-2-methyl-5-(phosphooxymethyl)pyrimidine. Aminoimidazole ribotide + S-Adenosyl-L-methionine <=> 4-Amino-2-methyl-5-(phosphooxymethyl)pyrimidine + 5'-Deoxyadenosine + L-Methionine + Formate + CO (R03472, EC 4.1.99.17). Catalysed by phosphomethylpyrimidine synthase: M271_25410.
(7) 4-Amino-2-methyl-5-(phosphooxymethyl)pyrimidine <=> 4-Amino-5-hydroxymethyl-2-methylpyrimidine diphosphate. ATP + 4-Amino-2-methyl-5-(phosphooxymethyl)pyrimidine <=> ADP + 4-Amino-5-hydroxymethyl-2-methylpyrimidine diphosphate (R04509, EC 2.7.4.7). Catalysed by hydroxymethylpyrimidine/phosphomethylpyrimidine kinase: M271_15930.
(8) 4-Amino-5-hydroxymethyl-2-methylpyrimidine diphosphate + 2-(2-Carboxy-4-methylthiazol-5-yl)ethyl phosphate <=> Thiamin monophosphate. 4-Amino-5-hydroxymethyl-2-methylpyrimidine diphosphate + 2-(2-Carboxy-4-methylthiazol-5-yl)ethyl phosphate <=> Thiamin monophosphate + Diphosphate + CO2 (R10712, EC 2.5.1.3). Catalysed by thiamine-phosphate pyrophosphorylase: M271_35835.
(9) Thiamin monophosphate <=> Thiamin diphosphate. ATP + Thiamin monophosphate <=> ADP + Thiamin diphosphate (R00617, EC 2.7.4.16). Catalysed by thiamine-monophosphate kinase: M271_15935.

Pantothenate biosynthesis, valine/L-aspartate => pantothenate (module M00119, partly present)
(1) L-Valine <=> 3-Methyl-2-oxobutanoic acid. Reaction R01214 (M271_10540, M271_16105), as in step 5 of module M00019.
(2) 3-Methyl-2-oxobutanoic acid <=> 2-Dehydropantoate. 5,10-Methylenetetrahydrofolate + 3-Methyl-2-oxobutanoic acid + H2O <=> Tetrahydrofolate + 2-Dehydropantoate (R01226, EC 2.1.2.11). Catalysed by 3-methyl-2-oxobutanoate hydroxymethyltransferase: M271_35120.
(3) 2-Dehydropantoate <=> (R)-Pantoate. (R)-Pantoate + NADP+ <=> 2-Dehydropantoate + NADPH + H+ (R02472, EC 1.1.1.169). Catalysed by 2-dehydropantoate 2-reductase: M271_02135, M271_05975, M271_12680.
(4) New starting compound: L-Aspartate <=> beta-Alanine. L-Aspartate <=> beta-Alanine + CO2 (R00489, EC 4.1.1.15). Catalysed by glutamate decarboxylase: M271_27055.
(5) (R)-Pantoate + beta-Alanine <=> Pantothenate. ATP + (R)-Pantoate + beta-Alanine <=> AMP + Diphosphate + Pantothenate (R02473, EC 6.3.2.1). Catalysed by pantoate--beta-alanine ligase: M271_27230.

Betaine degradation, bacteria, betaine => pyruvate (module M00975, partly present)
(1) Betaine <=> N,N-Dimethylglycine. Reaction R13016. No gene is listed for this step.
(2) N,N-Dimethylglycine <=> Sarcosine. N,N-Dimethylglycine + Tetrahydrofolate + Oxygen <=> Sarcosine + 5,10-Methylenetetrahydrofolate + Hydrogen peroxide (R01564, EC 1.5.3.10). Catalysed by dimethylglycine oxidase: M271_43595.
(3) Sarcosine <=> Glycine. Sarcosine + H2O + Oxygen <=> Glycine + Formaldehyde + Hydrogen peroxide (R00610, EC 1.5.3.1). Catalysed by sarcosine oxidase, subunit alpha: M271_02375; sarcosine oxidase, subunit beta: M271_02365; sarcosine oxidase, subunit delta: M271_02370; sarcosine oxidase, subunit gamma: M271_02380. Alternatively: Sarcosine + Tetrahydrofolate + Oxygen <=> Glycine + 5,10-Methylenetetrahydrofolate + Hydrogen peroxide (R12967, EC 1.5.3.24). Catalysed by sarcosine oxidase, subunit alpha: M271_02375; sarcosine oxidase, subunit beta: M271_02365; sarcosine oxidase, subunit delta: M271_02370; sarcosine oxidase, subunit gamma: M271_02380.
(4) Glycine <=> L-Serine. 5,10-Methylenetetrahydrofolate + Glycine + H2O <=> Tetrahydrofolate + L-Serine (R00945, EC 2.1.2.1). Catalysed by glycine hydroxymethyltransferase: M271_02360, M271_16400, M271_17115, M271_28555.
(5) L-Serine <=> Pyruvate. L-Serine <=> Pyruvate + Ammonia (R00220, EC 4.3.1.17, 4.3.1.19). Catalysed by L-serine dehydratase: M271_16405; threonine dehydratase: M271_19160, M271_42000, M271_47130, M271_50335.

NAD biosynthesis, tryptophan => quinolinate => NAD (module M00912, partly present)
(1) L-Tryptophan <=> L-Formylkynurenine. L-Tryptophan + Oxygen <=> L-Formylkynurenine (R00678, EC 1.13.11.11). Catalysed by tryptophan 2,3-dioxygenase: M271_23825.
(2) L-Formylkynurenine <=> L-Kynurenine. Reaction R01959. No gene is listed for this step.
(3) L-Kynurenine <=> 3-Hydroxy-L-kynurenine. Reaction R01960. No gene is listed for this step.
(4) 3-Hydroxy-L-kynurenine <=> 3-Hydroxyanthranilate. 3-Hydroxy-L-kynurenine + H2O <=> 3-Hydroxyanthranilate + L-Alanine (R02668, EC 3.7.1.3). Catalysed by kynureninase: M271_23820.
(5) 3-Hydroxyanthranilate <=> 2-Amino-3-carboxymuconate semialdehyde. Reaction R02665. No gene is listed for this step.
(6) 2-Amino-3-carboxymuconate semialdehyde <=> Quinolinate. Quinolinate + H2O <=> 2-Amino-3-carboxymuconate semialdehyde (R04293). Non-enzymatic.
(7) Quinolinate <=> Nicotinate D-ribonucleotide. Reaction R03348 (M271_27240), as in step 3 of module M00115.
(8) Nicotinate D-ribonucleotide <=> Deamino-NAD+. Reaction R03005 (M271_32305), as in step 4 of module M00115.
(9) Deamino-NAD+ <=> NAD+. Reaction R00257 (M271_35150), as in step 5 of module M00115.

Pyrimidine degradation, uracil => beta-alanine, thymine => 3-aminoisobutanoate (module M00046, partly present)
(1) Uracil <=> 5,6-Dihydrouracil. Reaction R00978 or R00977. No gene is listed for this step.
(2) 5,6-Dihydrouracil <=> 3-Ureidopropionate. 5,6-Dihydrouracil + H2O <=> 3-Ureidopropionate (R02269, EC 3.5.2.2). Catalysed by dihydropyrimidinase: M271_13380.
(3) 3-Ureidopropionate <=> beta-Alanine. 3-Ureidopropionate + H2O <=> beta-Alanine + CO2 + Ammonia (R00905, EC 3.5.1.6). Catalysed by beta-ureidopropionase: M271_13390; beta-ureidopropionase / N-carbamoyl-L-amino-acid hydrolase: M271_29320, M271_47735.
(4) New starting compound: Thymine <=> (R)-5,6-Dihydrothymine. Reaction R01415 or R11026. No gene is listed for this step.
(5) (R)-5,6-Dihydrothymine <=> (R)-3-Ureidoisobutyrate. (R)-5,6-Dihydrothymine + H2O <=> (R)-3-Ureidoisobutyrate (R03055, EC 3.5.2.2). Catalysed by dihydropyrimidinase: M271_13380.
